One subsystem of Clostridium_sp_M62 (aitorres2/Analysis-of-Metabolic-Interactions-in-a-Synthetic-Consortium-Including-Butyrogenic-Gut-Microbes), a genome-scale metabolic model of an organism or community that the file does not name: 3 reactions.

1. Acetate:CoA ligase (AMP-forming), EC 6.2.1.1
   ATP + CoA + Acetate → PPi + H+ + AMP + Acetyl-CoA  (cytosol)

2. ATP:acetate adenylyltransferase, EC 6.2.1.1
   ATP + Acetate → PPi + Acetyl adenylate  (cytosol)

3. acetyl adenylate:CoA acetyltransferase, EC 6.2.1.1
   CoA + Acetyl adenylate → H+ + AMP + Acetyl-CoA  (cytosol)

Subsystem: acetate conversion to acetyl-CoA